Pathway: Biosynthesis of secondary metabolites - Mycoplasmoides genitalium M6282
KEGG pathway mgq01110
Organism: Mycoplasmoides genitalium M6282 (Prokaryotes > Bacteria > Mycoplasmatota > Mycoplasmoides)
Projected from a reference pathway through KEGG orthologs, so not all of it need apply to this organism.
Class: Pathway map

Reactions
* L-Glutamate <=> L-Glutamyl-tRNA(Glu). tRNA(Glu) + L-Glutamate + ATP <=> L-Glutamyl-tRNA(Glu) + Diphosphate + AMP (R05578, EC 6.1.1.17, 6.1.1.24). Catalysed by glutamyl-tRNA synthetase: gltX (CM3_02845).
* Glycine <=> L-Serine. 5,10-Methylenetetrahydrofolate + Glycine + H2O <=> Tetrahydrofolate + L-Serine (R00945, EC 2.1.2.1). Catalysed by glycine hydroxymethyltransferase: glyA (CM3_02480).
* Riboflavin <=> FMN. ATP + Riboflavin <=> ADP + FMN (R00549, EC 2.7.1.26). Catalysed by riboflavin kinase / FMN adenylyltransferase: CM3_00910.
* FMN <=> FAD. ATP + FMN <=> Diphosphate + FAD (R00161, EC 2.7.7.2). Catalysed by riboflavin kinase / FMN adenylyltransferase: CM3_00910.
* D-Mannose 6-phosphate <=> D-Mannose 1-phosphate (R01818, EC 5.4.2.8). Catalysed by phosphomannomutase: CM3_00300.
* Anthraniloyl-CoA <=> 2-Methylquinolin-4-ol. Anthraniloyl-CoA + 2 Malonyl-CoA <=> 2-Methylquinolin-4-ol + 3 CO2 + 3 CoA (R12049, EC 2.3.1.-). Catalysed by acyl carrier protein: CM3_01805.
* L-Methionine <=> S-Adenosyl-L-methionine. Orthophosphate + Diphosphate + S-Adenosyl-L-methionine <=> ATP + L-Methionine + H2O (R00177, EC 2.5.1.6). Catalysed by S-adenosylmethionine synthetase: CM3_00270.
* Pyruvate <=> Phosphoenolpyruvate. ATP + Pyruvate <=> ADP + Phosphoenolpyruvate (R00200, EC 2.7.1.40). Catalysed by pyruvate kinase: CM3_01365.
* Pyruvate <=> Acetyl-CoA. Pyruvate + CoA + NAD+ <=> Acetyl-CoA + CO2 + NADH + H+ (R00209, EC 1.2.1.104). Catalysed by pyruvate dehydrogenase E1 component subunit alpha: CM3_01740; pyruvate dehydrogenase E1 component subunit beta: CM3_01735; pyruvate dehydrogenase E2 component (dihydrolipoyllysine-residue acetyltransferase): CM3_01730.
* 3-Phospho-D-glycerate <=> 3-Phospho-D-glyceroyl phosphate. ATP + 3-Phospho-D-glycerate <=> ADP + 3-Phospho-D-glyceroyl phosphate (R01512, EC 2.7.2.3). Catalysed by phosphoglycerate kinase: pgk (CM3_01905).
* 2-Phospho-D-glycerate <=> Phosphoenolpyruvate. 2-Phospho-D-glycerate <=> Phosphoenolpyruvate + H2O (R00658, EC 4.2.1.11). Catalysed by enolase 1/2/3: eno (CM3_02560).
* 2-Phospho-D-glycerate <=> 3-Phospho-D-glycerate (R01518, EC 5.4.2.12). Catalysed by 2,3-bisphosphoglycerate-independent phosphoglycerate mutase: CM3_02665.
* ATP + Glycerol <=> ADP + sn-Glycerol 3-phosphate (R00847, EC 2.7.1.30). Catalysed by glycerol kinase: glpK (CM3_00215).
* Phosphatidate <=> CDP-diacylglycerol. CTP + Phosphatidate <=> Diphosphate + CDP-diacylglycerol (R01799, EC 2.7.7.41). Catalysed by phosphatidate cytidylyltransferase: CM3_02695.
* Phosphatidate <=> 1-Acyl-sn-glycerol 3-phosphate. Phosphatidate + CoA <=> 1-Acyl-sn-glycerol 3-phosphate + Acyl-CoA (R02241, EC 2.3.1.51). Catalysed by 1-acyl-sn-glycerol-3-phosphate acyltransferase: CM3_01345.
* sn-Glycerol 3-phosphate <=> Glycerone phosphate. sn-Glycerol 3-phosphate + Oxygen <=> Glycerone phosphate + Hydrogen peroxide (R00846, EC 1.1.3.21). Catalysed by glycerol-3-phosphate oxidase: CM3_00220.
* sn-Glycerol 3-phosphate <=> 1-Acyl-sn-glycerol 3-phosphate. Acyl phosphate + sn-Glycerol 3-phosphate <=> 1-Acyl-sn-glycerol 3-phosphate + Orthophosphate (R12241, EC 2.3.1.275). Catalysed by acyl phosphate:glycerol-3-phosphate acyltransferase: CM3_01550.
* D-Ribulose 5-phosphate <=> D-Xylulose 5-phosphate (R01529, EC 5.1.3.1). Catalysed by ribulose-phosphate 3-epimerase: CM3_00690.
* D-Fructose 6-phosphate <=> D-Fructose 1,6-bisphosphate. ATP + D-Fructose 6-phosphate <=> ADP + D-Fructose 1,6-bisphosphate (R00756, EC 2.7.1.11). Catalysed by 6-phosphofructokinase 1: CM3_01360.
* D-Fructose 1,6-bisphosphate <=> Glycerone phosphate + D-Glyceraldehyde 3-phosphate (R01068, EC 4.1.2.13). Catalysed by fructose-bisphosphate aldolase, class II: CM3_00120.
* D-Glyceraldehyde 3-phosphate <=> Glycerone phosphate (R01015, EC 5.3.1.1). Catalysed by triosephosphate isomerase (TIM): CM3_02670.
* D-Glyceraldehyde 3-phosphate <=> 3-Phospho-D-glyceroyl phosphate. D-Glyceraldehyde 3-phosphate + Orthophosphate + NAD+ <=> 3-Phospho-D-glyceroyl phosphate + NADH + H+ (R01061, EC 1.2.1.12). Catalysed by glyceraldehyde 3-phosphate dehydrogenase (phosphorylating): CM3_01910.
* D-Glyceraldehyde 3-phosphate + D-Fructose 6-phosphate <=> D-Erythrose 4-phosphate + D-Xylulose 5-phosphate. D-Fructose 6-phosphate + D-Glyceraldehyde 3-phosphate <=> D-Erythrose 4-phosphate + D-Xylulose 5-phosphate (R01067, EC 2.2.1.1). Catalysed by transketolase: CM3_00385.
* D-Glyceraldehyde 3-phosphate + Sedoheptulose 7-phosphate <=> D-Xylulose 5-phosphate + D-Ribose 5-phosphate. Sedoheptulose 7-phosphate + D-Glyceraldehyde 3-phosphate <=> D-Ribose 5-phosphate + D-Xylulose 5-phosphate (R01641, EC 2.2.1.1). Catalysed by transketolase: CM3_00385.
* D-Ribose 5-phosphate <=> 5-Phospho-alpha-D-ribose 1-diphosphate. ATP + D-Ribose 5-phosphate <=> AMP + 5-Phospho-alpha-D-ribose 1-diphosphate (R01049, EC 2.7.6.1). Catalysed by ribose-phosphate pyrophosphokinase: CM3_00335.
* D-Ribose 5-phosphate <=> D-Ribulose 5-phosphate (R01056, EC 5.3.1.6). Catalysed by ribose 5-phosphate isomerase B: CM3_02495.
* alpha-D-Glucose 6-phosphate <=> beta-D-Glucose 6-phosphate (R02739, EC 5.3.1.9). Catalysed by glucose-6-phosphate isomerase: CM3_00685.
* alpha-D-Glucose 6-phosphate <=> beta-D-Fructose 6-phosphate (R02740, EC 5.3.1.9). Catalysed by glucose-6-phosphate isomerase: CM3_00685.
* alpha-D-Glucose 6-phosphate <=> D-Fructose 6-phosphate (R13199, EC 5.3.1.9). Catalysed by glucose-6-phosphate isomerase: CM3_00685.
* D-Glucose 6-phosphate <=> D-Fructose 6-phosphate (R00771, EC 5.3.1.9). Catalysed by glucose-6-phosphate isomerase: CM3_00685.
* Aminofructose 6-phosphate <=> Iminoerythrose 4-phosphate. Aminofructose 6-phosphate + D-Ribose 5-phosphate <=> Iminoerythrose 4-phosphate + Sedoheptulose 7-phosphate (R06590, EC 2.2.1.1). Catalysed by transketolase: CM3_00385.
* AMP <=> ADP. ATP + AMP <=> 2 ADP (R00127, EC 2.7.4.3). Catalysed by adenylate kinase: CM3_01060.
* Xanthosine 5'-phosphate <=> Xanthine. Xanthosine 5'-phosphate + Diphosphate <=> Xanthine + 5-Phospho-alpha-D-ribose 1-diphosphate (R02142, EC 2.4.2.8). Catalysed by hypoxanthine phosphoribosyltransferase: CM3_02825.
* Xanthosine <=> Xanthine. Xanthosine + Orthophosphate <=> Xanthine + alpha-D-Ribose 1-phosphate (R02297, EC 2.4.2.1). Catalysed by purine-nucleoside phosphorylase: CM3_00280.
* (S)-Lactate <=> Pyruvate. (S)-Lactate + NAD+ <=> Pyruvate + NADH + H+ (R00703, EC 1.1.1.27). Catalysed by L-lactate dehydrogenase: CM3_02835.
* Apo-[acyl-carrier protein] <=> Acyl-carrier protein. CoA + Apo-[acyl-carrier protein] <=> Adenosine 3',5'-bisphosphate + Acyl-carrier protein (R01625, EC 2.7.8.7). Catalysed by holo-[acyl-carrier protein] synthase: acpS (CM3_01340).
* UDP-glucose <=> D-Glucose 1-phosphate. UTP + D-Glucose 1-phosphate <=> Diphosphate + UDP-glucose (R00289, EC 2.7.7.9). Catalysed by UTP--glucose-1-phosphate uridylyltransferase: CM3_02785.

Other genes on the map
* CM3_02330: phosphate acyltransferase [K03621; EC 2.3.1.274]
